Model Exported from COBRA Toolbox (raghuyennamalli/levan_biosynthesis), a genome-scale metabolic model of an organism or community that the file does not name: subsystems with one or two reactions

EC 2.4.1.10
1. Levansucrase(EC 3.1.1.40)
   Sucrose <=> D_Glucose + Levan  (extracellular)
   Genes: BSU34450

EC 3.2.1.64
1. Endolevanse(EC 3.2.1.64 )
   H2O + Levan <=> Levanbiose  (extracellular)
   Genes: BSU34460

EC 3.2.1.65
1. levanse(EC 3.2.1.65)
   Levan <=> D_Fructose  (extracellular)
   Genes: BSU27030